Tyrosine metabolism in Streptococcus pneumoniae GA47210
Subsystem of AGORA2 Streptococcus pneumoniae GA47210, a genome-scale metabolic model of Streptococcus pneumoniae GA47210, version 2.01. It holds 3 reactions and 4 genes.

reaction | equation | compartment | EC | gene rule | PMID
PPND: prephenate dehydrogenase | NAD+ + Prephenate -> 3-(4-hydroxyphenyl)pyruvate + CO2 + NADH | cytosol | 1.3.1.12 | 760830.3.1345_15.peg | -
TYRTA: Tyrosine Transaminase | 2-Oxoglutarate + L-tyrosine <-> 3-(4-hydroxyphenyl)pyruvate + L-glutamate | cytosol | 2.6.1.1, 2.6.1.5, 2.6.1.57, 2.6.1.9 | 760830.3.1499_21.peg or 760830.3.20_18.peg | -
PPND2: PrephenateNADP+ oxidoreductase(decarboxylating) | NADP+ + Prephenate -> 3-(4-hydroxyphenyl)pyruvate + CO2 + NADPH | cytosol | 1.3.1.13 | CN24_RS09630 | -